One subsystem of Psychrobacter_sp__A1_bc48__testmultiplegenomes_RAST_fbamodel_SEED_model (TheMEMOLab/SalmonMicrobialGenomeAtlas_SMGA), a genome-scale metabolic model of Psychrobacter sp.: 3 reactions and 3 genes.
The model file names no subsystems; reactions are grouped by the subsystem or pathway that their identifiers have in BiGG, VMH, KEGG or MetaCyc, so a group may be only a fragment of its pathway.

1. UDP-N-acetylmuramate:L-alanine ligase (ADP-forming), EC 6.3.2.8
   ATP + L-Alanine + UDP-MurNAc -> ADP + Phosphate + H+ + UDP-N-acetylmuramoyl-L-alanine  (cytosol_0)
   Genes: Psychrobacter_sp._A1_bc48__testmultiplegenomes.RAST.CDS.2778

2. UDP-N-acetylmuramoyl-L-alanine:D-glutamate ligase(ADP-forming), EC 6.3.2.9
   ATP + D-Glutamate + UDP-N-acetylmuramoyl-L-alanine -> ADP + Phosphate + H+ + UDP-N-acetylmuramoyl-L-alanyl-D-glutamate  (cytosol_0)
   Genes: Psychrobacter_sp._A1_bc48__testmultiplegenomes.RAST.CDS.35

3. glutamate racemase, EC 5.1.1.3
   L-Glutamate <-> D-Glutamate  (cytosol_0)
   Genes: Psychrobacter_sp._A1_bc48__testmultiplegenomes.RAST.CDS.3044

Genes: Psychrobacter_sp._A1_bc48__testmultiplegenomes.RAST.CDS.2778, Psychrobacter_sp._A1_bc48__testmultiplegenomes.RAST.CDS.35, Psychrobacter_sp._A1_bc48__testmultiplegenomes.RAST.CDS.3044

Subsystem: D-Glutamine and D-glutamate metabolism